One subsystem of GCA_013393365.1 (dienerlab/2026_strain_course), a genome-scale metabolic model of an organism or community that the file does not name: 9 reactions and 5 genes.

1. (S)-malate hydro-lyase (fumarate-forming), EC 4.2.1.2
   L-Malate <=> H2O + Fumarate  (cytosol)
   Genes: AP022321_1_1460 or AP022321_1_1668
   KEGG R01082; MetaNetX MNXR99705

2. fumarate reductase, EC 1.3.5.1
   Fumarate + Menaquinol 8 => Succinate + Menaquinone 8  (cytosol)
   Genes: AP022321_1_1739

3. fumarate reductase complex (i.e. FRD, involved in anaerobic respiration, repressed in aerobic respiration), EC 1.3.5.1
   Succinate + Ubiquinone-8 => Fumarate + Ubiquinol-8  (cytosol)
   Genes: AP022321_1_1739

4. fumarate reductase, EC 1.3.5.1
   Fumarate + 2-Demethylmenaquinol 8 => Succinate + 2-Demethylmenaquinone 8  (cytosol)
   Genes: AP022321_1_1739

5. Succinic dehydrogenase, EC 1.3.5.1
   Succinate + Ubiquinone-6 => Fumarate + Ubiquinol-6  (cytosol)
   Genes: AP022321_1_1739

6. fumarate reductase, EC 1.3.5.1
   Fumarate + Menaquinol6 => Succinate + Menaquinone6  (cytosol)
   Genes: AP022321_1_1739

7. succinate dehydrogenase (menaquinol 7:0 proton), EC 1.3.5.1
   Fumarate [cytosol] + mql7 [extracellular space] <=> Succinate [cytosol] + Menaquinone 7 [extracellular space]
   Genes: AP022321_1_1739

8. succinate dehydrogenase (methylmenaquinol 7: 0proton), EC 1.3.5.1
   Fumarate [cytosol] + methymenaquinol 7 [extracellular space] => Succinate [cytosol] + methylmenaquinone 7 [extracellular space]
   Genes: AP022321_1_1739

9. 2-oxoglutarate synthase, EC 1.2.7.3
   H+ + CO2 + Succinyl-CoA + 2 Reducedferredoxin <=> 2-Oxoglutarate + CoA + 2 Oxidizedferredoxin  (cytosol)
   Genes: AP022321_1_1417 and AP022321_1_1418

Genes: AP022321_1_1460, AP022321_1_1668, AP022321_1_1739, AP022321_1_1417, AP022321_1_1418

Subsystem: TCA cycle VI (Helicobacter)